# Cardiolipin Biosynthesis CL(18:0/22:5(7Z,10Z,13Z,16Z,19Z)/18:1(9Z)/20:2(11Z,14Z)) (SMP0651403)

Organism: Rattus norvegicus
Category: Metabolite Pathway / Metabolic
Propagated by homology from SMP0213522

## Description
Cardiolipin (CL) is an important component of the inner mitochondrial membrane where it constitutes about 20% of the total lipid composition. It is essential for the optimal function of numerous enzymes that are involved in mitochondrial energy metabolism (Wikipedia). Cardiolipin biosynthesis occurs mainly in the mitochondria, but there also exists an alternative synthesis route for CDP-diacylglycerol that takes place in the endoplasmic reticulum. This second route may supplement this pathway. All membrane-localized enzymes are coloured dark green in the image. First, dihydroxyacetone phosphate (or glycerone phosphate) from glycolysis is used by the cytosolic enzyme glycerol-3-phosphate dehydrogenase [NAD(+)] to synthesize sn-glycerol 3-phosphate. Second, the mitochondrial outer membrane enzyme glycerol-3-phosphate acyltransferase esterifies an acyl-group to the sn-1 position of sn-glycerol 3-phosphate to form 1-acyl-sn-glycerol 3-phosphate (lysophosphatidic acid or LPA). Third, the enzyme 1-acyl-sn-glycerol-3-phosphate acyltransferase converts LPA into phosphatidic acid (PA or 1,2-diacyl-sn-glycerol 3-phosphate) by esterifying an acyl-group to the sn-2 position of the glycerol backbone. PA is then transferred to the inner mitochondrial membrane to continue cardiolipin synthesis. Fourth, magnesium-dependent phosphatidate cytidylyltransferase catalyzes the conversion of PA into CDP-diacylglycerol. Fifth, CDP-diacylglycerol--glycerol-3-phosphate 3-phosphatidyltransferase synthesizes phosphatidylglycerophosphate (PGP). Sixth, phosphatidylglycerophosphatase and protein-tyrosine phosphatase dephosphorylates PGP to form phosphatidylglycerol (PG). Last, cardiolipin synthase catalyzes the synthesis of cardiolipin by transferring a phosphatidyl group from a second CDP-diacylglycerol to PG. It requires a divalent metal cation cofactor.

## References
PMID 15057822, PMID 22673903, PMID 15489334, PMID 15632090